Pentose phosphate pathway in Burkholderia cenocepacia PC184
Subsystem of AGORA2 Burkholderia cenocepacia PC184, a genome-scale metabolic model of Burkholderia cenocepacia PC184, version 2.01. It holds 29 reactions and 56 genes.

- 5-Dehydro-D-gluconate + H+ + NADPH <-> D-gluconate + NADP+ in the cytosol. 5-dehydro-D-gluconate reductase (EC 1.1.1.69), encoded by BCPG_RS05905 or WP_006476938.1.
- Gluconolactone + H2O <-> D-gluconate + H+ in the cytosol. D-Glucono-1,5-lactone lactonohydrolase (EC 3.1.1.17), encoded by (WP_006480416.1 or BCPG_RS25140) or WP_006479306.1.
- D-gluconate -> 2-Dehydro-3-deoxy-D-gluconate + H2O in the cytosol. Gluconate dehydratase (EC 4.2.1.39), encoded by BCPG_RS23390 or BCPG_RS11230.
- ATP + D-gluconate -> 6-Phospho-D-gluconate + ADP + H+ in the cytosol. gluconokinase (EC 2.7.1.12), encoded by BCPG_RS05795 or BCPG_RS05795.
- 6-Phospho-D-gluconate -> 2-Dehydro-3-deoxy-D-gluconate 6-phosphate + H2O in the cytosol. 6-phosphogluconate dehydratase (EC 4.2.1.12), encoded by WP_006476918.1 or BCPG_RS05810.
- 2-Dehydro-3-deoxy-D-gluconate 6-phosphate -> Glyceraldehyde 3-phosphate + Pyruvate in the cytosol. 2-dehydro-3-deoxy-phosphogluconate aldolase (EC 4.1.2.14), no gene assigned.
- 2-deoxy-D-ribose 5-phosphate(2-) <-> Acetaldehyde + Glyceraldehyde 3-phosphate in the cytosol. 2-Deoxy-D-ribose-5-phosphate acetaldehyde-lyase (EC 4.1.2.4), encoded by BCPG_RS30780.
- Glyceraldehyde 3-phosphate + Sedoheptulose 7-phosphate <-> D-Erythrose 4-phosphate + D-Fructose 6-phosphate in the cytosol. Transaldolase (EC 2.2.1.2), encoded by (WP_012328950.1 or BCPG_RS12890) or (WP_006478251.1 or WP_006479523.1).
- Sedoheptulose 1,7-bisphosphate <-> Dihydroxyacetone phosphate + D-Erythrose 4-phosphate in the cytosol. Sedoheptulose 1,7-bisphosphate D-glyceraldehyde-3-phosphate-lyase (EC 4.1.2.13), encoded by BCPG_RS11435.
- D-Erythrose 4-phosphate + D-xylulose 5-phosphate(2-) <-> D-Fructose 6-phosphate + Glyceraldehyde 3-phosphate in the cytosol. Transketolase (EC 2.2.1.1), encoded by (WP_006476941.1 or BCPG_RS29790 or WP_034175472.1 or WP_006481216.1 or BCPG_RS05920 or WP_006481254.1) or BCPG_RS29590 or BCPG_RS29585.
- H+ + Thiamine diphosphate + D-xylulose 5-phosphate(2-) <-> alpha,beta-Dihydroxyethyl-ThDP + Glyceraldehyde 3-phosphate in the cytosol. D-xylulose-5-phosphate:thiamin diphosphate glycolaldehydetransferase, encoded by WP_006479012.1 or WP_034174878.1.
- alpha-D-Ribose 5-phosphate + D-xylulose 5-phosphate(2-) <-> Glyceraldehyde 3-phosphate + Sedoheptulose 7-phosphate in the cytosol. Transketolase (EC 2.2.1.1), encoded by (BCPG_RS29790 or WP_006481216.1 or WP_034175472.1 or BCPG_RS05920 or WP_006481254.1 or WP_006476941.1) or BCPG_RS29590 or BCPG_RS29585.
- ATP + Sedoheptulose 7-phosphate -> ADP + H+ + Sedoheptulose 1,7-bisphosphate in the cytosol. ATPSedoheptulose 7-phosphate 1-phosphotransferase (EC 2.7.1.11), encoded by BCPG_RS05355.
- 6-Phospho-D-gluconate + NADP+ -> CO2 + NADPH + D-ribulose 5-phosphate(2-) in the cytosol. Phosphogluconate Dehydrogenase (EC 1.1.1.351, 1.1.1.44), encoded by BCPG_RS19315.
- D-ribulose 5-phosphate(2-) <-> D-xylulose 5-phosphate(2-) in the cytosol. Ribulose 5-Phosphate 3-Epimerase (EC 5.1.3.1), encoded by (WP_006477038.1 or BCPG_RS06415) or (BCPG_RS29640 or WP_006481225.1 or WP_011544743.1 or BCPG_RS04795).
- alpha-D-Ribose 5-phosphate <-> D-ribulose 5-phosphate(2-) in the cytosol. Ribose-5-Phosphate Isomerase (EC 5.3.1.6), encoded by BCPG_RS01375 or WP_006476119.1.
- 6-Phospho-D-gluconate + NAD+ -> CO2 + NADH + D-ribulose 5-phosphate(2-) in the cytosol. phosphogluconate dehydrogenase, NAD-dependent, encoded by BCPG_RS19315.
- ATP + 2-deoxy-D-ribose -> 2-deoxy-D-ribose 5-phosphate(2-) + ADP + H+ in the cytosol. Deoxyribokinase (EC 2.7.1.15), encoded by BCPG_RS30760 or WP_034175543.1 or BCPG_RS28645 or WP_006481053.1.
- beta-D-glucose 6-phosphate + NADP+ <-> 6-phospho-D-glucono-1,5-lactone + H+ + NADPH in the cytosol. beta-D-Glucose-6-phosphateNADP+ 1-oxoreductase (EC 1.1.1.49), encoded by (BCPG_RS04360 or BCPG_RS25090) or (WP_011549013.1 or WP_011544826.1).
- 6-phospho-D-glucono-1,5-lactone + H2O -> 6-Phospho-D-gluconate + H+ in the cytosol. 6-Phosphogluconolactonase (EC 3.1.1.31), encoded by BCPG_RS04365 or (WP_034175458.1 or WP_006476652.1).
- D-Glucose 6-phosphate + NADP+ -> 6-phospho-D-glucono-1,5-lactone + H+ + NADPH in the cytosol. glucose 6-phosphate dehydrogenase, encoded by (BCPG_RS25090 or BCPG_RS04360) or (WP_011544826.1 or WP_011549013.1).
- D-glucose [periplasm] + H2O [periplasm] + Ubiquinone-8 [cytosol] -> D-gluconate [periplasm] + H+ [periplasm] + Ubiquinol-8 [cytosol]. Glucose dehydrogenase (ubiquinone-8 as acceptor), periplasmatic, no gene assigned.
- 5-Dehydro-D-gluconate + H+ + NADH <-> L-Idonate + NAD+ in the cytosol. L-idonate 5-dehydrogenase (EC 1.1.1.264), encoded by (BCPG_RS05900 or WP_012327885.1) or (WP_012327885.1 or BCPG_RS05900).
- 5-Dehydro-D-gluconate + H+ + NADPH -> L-Idonate + NADP+ in the cytosol. L-indonate 5-dehydrogenase (NADP) (EC 1.1.1.264), encoded by (WP_012327885.1 or BCPG_RS05900) or (BCPG_RS05900 or WP_012327885.1).
- ATP + D-ribose -> ADP + H+ + alpha-D-Ribose 5-phosphate in the cytosol. Ribokinase (EC 2.7.1.15), encoded by BCPG_RS28645 or WP_006481053.1 or WP_034175543.1 or BCPG_RS30760.
- ATP + alpha-D-Ribose 5-phosphate <-> AMP + H+ + 5-Phospho-alpha-D-ribose 1-diphosphate in the cytosol. Phosphoribosylpyrophosphate Synthetase (EC 2.7.6.1), encoded by WP_006477778.1 or BCPG_RS10575.
- ATP + L-Ribulose -> ADP + H+ + L-Ribulose 5-phosphate in the cytosol. L-ribulokinase (L-ribulose) (EC 2.7.1.16), no gene assigned.
- NAD+ + xylitol <-> H+ + NADH + D-xylulose in the cytosol. Xylitol Dehydrogenase (D-Xyulose-Forming) (EC 1.1.1.9), encoded by BCPG_RS27735 or BCPG_RS23140.
- ATP + D-xylulose -> ADP + H+ + D-xylulose 5-phosphate(2-) in the cytosol. Xylulokinase (EC 2.7.1.17), encoded by BCPG_RS27740 or BCPG_RS31365 or BCPG_RS11640.